One subsystem of filtered-Reactions.tbl (DriesClose/Validation-PaRMMoSaHN), a genome-scale metabolic model of an organism or community that the file does not name: 8 reactions and 2 genes.

reaction | equation | compartment | EC | gene rule | PMID
5alpha-pregnane-3,20-dione:NADP+ 5-oxidoreductase | H+ + NADPH + Progesterone => NADP + 5alpha-Pregnane-3,20-dione | cytosol | 1.3.1.22, 1.3.1.4, 1.3.1.30 | KDHFCO_06800 | -
5alpha-cholestan-3-one:NADP+ delta4-oxidoreductase | H+ + NADPH + Cholestenone => NADP + 5alpha-Cholestan-3-one | cytosol | 1.3.1.22, 1.3.1.4, 1.3.1.30 | KDHFCO_06800 | -
4,5alpha-dihydrocortisone:NADP+ delta4-oxidoreductase | H+ + NADPH + Cortisone => NADP + 4,5alpha-Dihydrocortisone | cytosol | 1.3.1.22, 1.3.1.4, 1.3.1.30 | KDHFCO_06800 | -
5alpha-Dihydrodeoxycorticosterone:NADP+ 5-oxidoreductase | H+ + NADPH + DOC => NADP + Allopregnane-21-ol-3,20-dione | cytosol | 1.3.1.22, 1.3.1.4, 1.3.1.30 | KDHFCO_06800 | -
3beta-hydroxycholanate 3-dehydrogenase (NAD+) forming isoLCA | NAD + Isolithocholate <=> H+ + NADH + 3-Oxo-5beta-cholanate | cytosol | 1.1.1.357 | KDHFCO_09150 | -
3beta-hydroxycholanate 3-dehydrogenase (NADP+) forming isoLCA | NADP + Isolithocholate <=> H+ + NADPH + 3-Oxo-5beta-cholanate | cytosol | 1.1.1.357 | KDHFCO_09150 | -
3beta-hydroxycholanate 3-dehydrogenase (NAD+) forming isoDCA | NAD + 3beta,12alpha-dihydroxy-5beta-cholan-24-oate <=> H+ + NADH + (5beta,12alpha)-12-hydroxy-3-oxocholan-24-oate | cytosol | 1.1.1.357 | KDHFCO_09150 | -
3beta-hydroxycholanate 3-dehydrogenase (NADP+) forming isoDCA | NADP + 3beta,12alpha-dihydroxy-5beta-cholan-24-oate <=> H+ + NADPH + (5beta,12alpha)-12-hydroxy-3-oxocholan-24-oate | cytosol | 1.1.1.357 | KDHFCO_09150 | -

Genes: KDHFCO_06800, KDHFCO_09150

Subsystem: brassinolide biosynthesis II